One subsystem of AGORA2 Enterococcus faecalis B1874, a genome-scale metabolic model of Enterococcus faecalis B1874, version 2.01: 11 reactions and 9 genes.

reaction | equation | compartment | EC | gene rule | PMID
NAD Kinase | ATP + NAD+ => ADP + H+ + NADP+ | cytosol | 2.7.1.23 | S9O_RS16595 | -
NAD kinase (dTTP) | dTTP + NAD+ => dTDP + H+ + NADP+ | cytosol | 2.7.1.23 | S9O_RS16595 | -
NADH peroxidase | Hydrogen peroxide + H+ + NADH => 2 H2O + NAD+ | cytosol | - | S9O_RS13485 | -
Purine-Nucleoside Phosphorylase | phosphate + N-Ribosylnicotinamide <=> H+ + Nicotinamide + alpha-D-Ribose 1-phosphate | cytosol | 2.4.2.-, 2.4.2.1 | (S9O_RS04910 or S9O_RS04915) or S9O_RS04910 | -
nicotinamidase | H2O + Nicotinamide => Nicotinate + Ammonium | cytosol | 3.5.1.19 | S9O_RS19375 | -
NAPRTase | H+ + Nicotinate + 5-Phospho-alpha-D-ribose 1-diphosphate => Nicotinate D-ribonucleotide + Diphosphate | cytosol | 2.4.2.11 | S9O_RS16395 | -
Nicotinate-Nucleotide Adenylyltransferase | ATP + H+ + Nicotinate D-ribonucleotide => Deamino-NAD+ + Diphosphate | cytosol | 2.7.7.1, 2.7.7.18 | 1157353.3.2638_4.peg | -
NAD synthase (nh3) | ATP + Deamino-NAD+ + Ammonium => AMP + H+ + NAD+ + Diphosphate | cytosol | 6.3.1.5, 6.3.5.1 | 1157353.3.2408.peg | -
Nicotinate-nucleotide dimethylbenzimidazole phosphoribosyltransferase | 5,6-Dimethylbenzimidazole + Nicotinate D-ribonucleotide => N1-(5-Phospho-alpha-D-ribosyl)-5,6-dimethylbenzimidazole + H+ + Nicotinate | cytosol | 2.4.2.21 | - | -
nucleotide phosphatase | H+ + Nicotinate + alpha-D-Ribose 1-phosphate <=> Nicotinate D-ribonucleoside + phosphate | cytosol | 2.4.2.1 | S9O_RS04915 or S9O_RS04910 | -
Nicotinate D-Ribonucleotide Phosphohydrolase | H2O + Nicotinate D-ribonucleotide => Nicotinate D-ribonucleoside + phosphate | cytosol | 3.1.3.-, 3.1.3.5 | S9O_RS04530 | -

Subsystem: NAD metabolism